ftINIT_iMiceBrain (BaloniLab/iMiceBrain): Glycerophospholipid metabolism
Organism: Mus musculus
138 reactions and 107 genes.

- Acetyl Coenzyme A + Choline <-> Acetylcholine + CoA in the nucleus. Choline O-acetyltransferase (EC 2.3.1.6), encoded by Chat.
- ATP + Diglyceride -> H+ + ADP + Phosphatidate in the nucleus. Diacylglycerol phosphate kinase (homo sapiens), encoded by Dgkz or Dgki.
- ATP + Glycerol -> H+ + ADP + Glycerol 3-Phosphate in the mitochondrion. Glycerol kinase (EC 2.7.1.30), encoded by Gk or Gk2.
- Cytidine-5'-Diphosphate-Diacylglycerol + Glycerol 3-Phosphate -> H+ + Cytidine 5'-Monophosphate + Phosphatidyl Glycerol Phosphate in the mitochondrion. CDP-Diacylglycerol-Glycerol-3-Phosphate 3-Phosphatidyltransferase, encoded by Pgs1.
- H2O + Phosphatidyl Glycerol Phosphate -> Orthophosphate + Phosphatidylglycerol in the mitochondrion. Transport of Phosphatidyl Glycerol Phosphate, Mitochondrial, no gene assigned.
- Cytidine-5'-Diphosphate-Diacylglycerol + Phosphatidylglycerol -> H+ + Cytidine 5'-Monophosphate + Cardiolipin in the mitochondrion. CDP-Diacylglycerol:Phosphatidylglycerol 3-Phosphatidyltransferase, encoded by Crls1.
- H2O + 1-Alkyl 2-Acteylglycerol 3-Phosphocholine -> H+ + Acetate + 1-Alkyl 2-Lysoglycerol 3-Phosphocholine in the cytoplasm. Platelet-activating factor acetylhydrolase, encoded by Pafah2 or (Pafah1b2 and Pafah1b3) or (Pafah1b2 and Pafah1b3 and Pafah1b1).
- H2O + 1-Alkyl 2-Acteylglycerol 3-Phosphocholine -> H+ + Acetate + 1-Alkyl 2-Lysoglycerol 3-Phosphocholine in the extracellular. Platelet-activating factor acetylhydrolase, encoded by Pla2g7.
- H2O + Phosphatidylcholine -> H+ + Choline + Phosphatidate in the Golgi. Choline phosphatase, encoded by Pld1.
- 3 S-Adenosyl-L-Methionine + Phosphatidylethanolamine -> 3 S-Adenosyl-L-Homocysteine + 3 H+ + Phosphatidylcholine in the endoplasmic_reticulum. Phosphatidylethanolamine N-methyltransferase, encoded by Pemt.
- H2O + Phosphatidylcholine -> H+ + Choline + Phosphatidate in the endoplasmic_reticulum. Choline phosphatase, encoded by Pld1.
- H2O + Phosphatidylcholine -> H+ + 1-Acyl-Sn-Glycero-3-Phosphocholine + R Total 2 Position in the extracellular. Phospholipase A2, encoded by Pla2g5 or Pla2g1b or Pla2g12a or Pla2g2f or Pla2g2d or Pla2g2a or Pla2g10 or Pla2g2e.
- H+ + Phosphatidylserine -> CO2 + Phosphatidylethanolamine in the mitochondrion. Phosphatidylserine decarboxylase, encoded by Pisd.
- 3 S-Adenosyl-L-Methionine + Phosphatidylethanolamine -> 3 H+ + 3 S-Adenosyl-L-Homocysteine + Phosphatidylcholine in the mitochondrion. Phosphatidylethanolamine N-methyltransferase, encoded by Pemt.
- H2O + Phosphatidylcholine -> H+ + Phosphatidate + Choline in the mitochondrion. Choline phosphatase, encoded by Pld1.
- H+ + Cytidine-5'-Triphosphate + Phosphatidate -> Diphosphate + Cytidine-5'-Diphosphate-Diacylglycerol in the mitochondrion. Phosphatidate cytidylyltransferase, encoded by Cds1 or Cds2.
- H2O + Phosphatidylserine -> H+ + Phosphatidate + L-Serine in the cytoplasm. Phospholipase D, encoded by Pld2.
- H+ + Phosphatidate + Cytidine-5'-Triphosphate -> Diphosphate + Cytidine-5'-Diphosphate-Diacylglycerol in the cytoplasm. Phosphatidate cytidylyltransferase, encoded by Cds1 or Cds2.
- Cytidine-5'-Diphosphate-Diacylglycerol + Myo-Inositol <-> H+ + Cytidine 5'-Monophosphate + 1-Phosphatidyl-1D-Myo-Inositol in the cytoplasm. Phosphatidylinositol synthase (Homo sapiens), encoded by Cdipt.
- ATP + 1-Phosphatidyl-1D-Myo-Inositol -> ADP + H+ + 1-Phosphatidyl-1D-Myo-Inositol 4-Phosphate in the cytoplasm. Phosphatidylinositol 4-kinase, encoded by Pi4kb or Pi4k2a or Pi4ka.
- ATP + 1-Phosphatidyl-1D-Myo-Inositol 4-Phosphate -> ADP + H+ + Phosphatidylinositol 4,5-Bisphosphate in the cytoplasm. Phosphatidylinositol 4-phosphate 5-kinase, encoded by Pikfyve or Pip4k2b or Pip4k2c or Pip5k1a or Pip5k1c or Pip5k1b or Pip4k2a.
- H2O + 1-Phosphatidyl-1D-Myo-Inositol -> H+ + R Total 2 Position + 1-Palmitoylglycerophosphoinositol in the cytoplasm. Formation of 1-Palmitoylglycerophosphoinositol by Phospholipase A2, encoded by Pla2g6 or Pla2g2a or Pla2g3 or Pla2g4a or Pla2g12a or Pla2g5 or Pla2g2f or Pla2g4b or Pla2g4e.
- H2O + 1-Phosphatidyl-1D-Myo-Inositol -> H+ + R Total 2 Position + 1-Arachidonoylglycerophosphoinositol in the cytoplasm. Formation of 1-Arachidonoylglycerophosphoinositol by Phospholipase A2, encoded by Pla2g6 or Pla2g2a or Pla2g3 or Pla2g4a or Pla2g12a or Pla2g5 or Pla2g2f or Pla2g4b or Pla2g4e.
- Cytidine-5'-Diphosphate-Diacylglycerol + Phosphatidylglycerol -> H+ + Cytidine 5'-Monophosphate + Cardiolipin in the cytoplasm. Cardiolipin synthase (homo sapiens), encoded by Crls1.
- Cytidine-5'-Diphosphate-Diacylglycerol + Glycerol 3-Phosphate -> H+ + Cytidine 5'-Monophosphate + Phosphatidyl Glycerol Phosphate in the cytoplasm. Phosphatidyl-CMP: glycerophosphate phosphatidyltransferase, encoded by Pgs1.
- H2O + Diglyceride -> H+ + R Total + 1-Linoleoylglycerol in the extracellular. Lipase, Extracellular, Formation of 1-Linoleoylglycerol, encoded by Lpl or Cel.
- H2O + Diglyceride -> H+ + R Total + 1-Oleoylglycerol in the extracellular. Lipase, Extracellular, Formation of 1-Oleoylglycerol, encoded by Lpl or Cel.
- H2O + Diglyceride -> H+ + R Total + 1-Palmitoylglycerol in the extracellular. Lipase, Extracellular, Formation of 1-Palmitoylglycerol, encoded by Lpl or Cel.
- H2O + Diglyceride -> H+ + R Total + 1-Stearoylglycerol in the extracellular. Lipase, Extracellular, Formation of 1-Stearoylglycerol, encoded by Lpl or Cel.
- H2O + Diglyceride -> H+ + R Total + 1-Arachidonoyl Glycerol in the extracellular. Lipase, Extracellular, Formation of 1-Linoleoylglycerol, encoded by Lpl or Cel.
- H2O + 1-Arachidonoyl-Sn-Glycero-3-Phosphoethanolamine -> H+ + O-Arachidonoyl Ethanolamine + Phosphatidate in the extracellular. Formation of O-Arachidonoyl Ethanolamine, encoded by Pld1 or Pld2.
- H2O + 1-Didecanoylglycerophosphoethanolamine (C12:0 Pe) -> Phosphatidate + C12:0-Ethanolamide, Didecanoyl Ethanolamide in the extracellular. Formation of C12:0-Ethanolamide, encoded by Pld1 or Pld2.
- H2O + 1-Dihomo-Linolenoylglycerophosphoethanolamine (20:3, Delta 8, 11, 14) -> Phosphatidate + Dihomo-Gamma-Linolenoyl Ethanolamide in the extracellular. Formation of Dihomo-Gamma-Linolenoyl Ethanolamide, encoded by Pld1 or Pld2.
- H2O + 1-Docosahexenoylglyceroethanolamine (Delta 4, 7, 10, 13, 16, 19), Lpe (22:6) -> Phosphatidate + Docosahexaenoyl Ethanolamide in the extracellular. Formation of Docosahexaenoyl Ethanolamide, encoded by Pld1 or Pld2.
- H2O + 1-Docosatetraenoyglycerophosphoethanolamine (22:4, Delta 7, 10, 13, 16) -> Phosphatidate + Docosatetraenoyl Ethanolamide (22:4, Delta 7, 10, 13, 16) in the extracellular. Formation of Docosatetraenoyl Ethanolamide (22:4, Delta 7, 10, 13, 16), encoded by Pld1 or Pld2.
- H2O + 1-Pentadecanoylglycerophosphoethanolamine (C15:0 Pe) -> Phosphatidate + Heptadecanoyl Thanolamide (C17:0) in the extracellular. Formation of Heptadecanoyl Thanolamide (C17:0), encoded by Pld1 or Pld2.
- H2O + 1-Hexadecenoylglycerophosphoethanolamine (C16:1 Pe, Delta 9) -> Phosphatidate + Hexadecenoyl Ethanolamide, C16:1-Ethanolamide (Delta 9) in the extracellular. Formation of C16:1-Ethanolamide, encoded by Pld1 or Pld2.
- H2O + 1-Oleoylglycerophosphoethanolamine (Delta 9) -> Phosphatidate + Oleoyl Ethanolamide in the extracellular. Formation of Oleoyl Ethanolamide, encoded by Pld1 or Pld2.
- H2O + 1-Linoleoylglycerophosphoethanolamine (Delta 9,12) -> Phosphatidate + Linoleoyl Ethanolamide in the extracellular. Formation of Linoleoyl Ethanolamide, encoded by Pld1 or Pld2.
- H2O + 1-Pentadecanoylglycerophosphoethanolamine (C15:0 Pe) -> Phosphatidate + Pentadecanoyl Thanolamide (C15:0) in the extracellular. Formation of Pentadecanoyl Thanolamide (C15:0), encoded by Pld1 or Pld2.
- H2O + 1-Palmitoylglycerophosphoethanolamine -> Phosphatidate + Palmitoylethanolamide in the extracellular. Formation of Palmitoylethanolamide, encoded by Pld1 or Pld2.
- H2O + 1-Stearoylglycerophosphoethanolamine -> Phosphatidate + Stearoyl Ethanolamide in the extracellular. Formation of Stearoyl Ethanolamide, encoded by Pld1 or Pld2.
- H2O + 1-Didecanoylglycerophosphoethanolamine (C12:0 Pe) -> Phosphatidate + C14:0-Ethanolamide, Tetradecanoyl Ethanolamide in the extracellular. Formation of C14:0-Ethanolamide, encoded by Pld1 or Pld2.
- H2O + 1-Tridecanoylglycerophosphoethanolamine (C13:0 Pe) -> Phosphatidate + Tridecanoyl Thanolamide (C13:0) in the extracellular. Formation of C13:0-Ethanolamide, encoded by Pld1 or Pld2.
- H2O + Tags-Chylomicron-Pool -> 1,2-Diacylglycerol-Chylomicron-Pool + Fatty-Acid-Chylomicron-Pool in the extracellular. Lipoprotein Lipase, encoded by Lpl.
- H2O + 1,2-Diacylglycerol-Chylomicron-Pool -> Fatty-Acid-Chylomicron-Pool + Monoacylglycerol-Chylomicron-Pool in the extracellular. Triacylglycerol Lipase, encoded by Lipe or Pnpla3 or Lipg or Aadac or Dagla or Daglb or Pnliprp2 or Lipc or Cel or Pnlip or Pnpla2 or Lipf or Pnliprp1.
- ATP + Glycerone -> H+ + ADP + Dihydroxyacetone Phosphate in the extracellular. ATP:Glycerone Phosphotransferase, encoded by Tkfc.
- Acetyl Coenzyme A + Choline <-> CoA + Acetylcholine in the cytoplasm. Choline O-acetyltransferase (EC 2.3.1.6), encoded by Chat.
- H2O + Acetylcholine -> H+ + Acetate + Choline in the cytoplasm. Acetylcholinesterase, encoded by Ache or Bche.
- ATP + Choline -> ADP + H+ + Choline Phosphate in the cytoplasm. Choline kinase (EC 2.7.1.32), encoded by Chkb or Chka.
- H2O + Choline Phosphate -> Orthophosphate + Choline in the cytoplasm. Choline phosphate phosphatase (EC 3.1.3.75), encoded by Phospho1.
- H+ + Cytidine-5'-Triphosphate + Choline Phosphate -> Diphosphate + Cytidine-5'-Diphosphatecholine in the cytoplasm. Choline phosphate cytididyltransferase (EC 2.7.7.15), encoded by Pcyt1a or Pcyt1b.
- Cytidine-5'-Diphosphatecholine + 1,2-Diacylglycerol-Ld-Pc-Pool -> H+ + Cytidine 5'-Monophosphate + Phosphatidylcholine in the cytoplasm. Diacylglycerol Cholinephosphotransferase, encoded by Chpt1 or Cept1.
- H2O + Phosphatidylcholine -> H+ + Phosphatidate + Choline in the cytoplasm. Choline phosphatase, encoded by Pld2 or Pld1.
- H2O + Phosphatidylcholine -> H+ + R Total 2 Position + 1-Acyl-Sn-Glycero-3-Phosphocholine in the cytoplasm. Phospholipase A2, encoded by Pla2g6 or Pla2g2a or Pla2g3 or Pla2g4a or Pla2g12a or Pla2g5 or Pla2g2f or Pla2g4b or Pla2g4e.
- H2O + 1-Acyl-Sn-Glycero-3-Phosphocholine -> H+ + R Total + Glycerophosphocholine in the cytoplasm. Lysophospholipase, encoded by Pla2g4a or 12735.
- H2O + Glycerophosphocholine -> H+ + Choline Phosphate + Glycerol in the cytoplasm. Sn-Glycero-3-Phosphocholine Cholinephosphohydrolase, encoded by Enpp6.
- ATP + Glycerol -> ADP + H+ + Glycerol 3-Phosphate in the cytoplasm. Glycerol kinase (EC 2.7.1.30), encoded by Gk or Gk2.
- Phosphatidylcholine + N-Acylsphingosine -> Diglyceride + Sm (D18:1/14:0), Sphingomyelin in the cytoplasm. Sphingomyelin Synthase, Formation of Sm (D18:1/14:0), encoded by Sgms1 or Sgms2.
- ATP + Diglyceride -> ADP + H+ + Phosphatidate in the cytoplasm. Diacylglycerol phosphate kinase (homo sapiens), encoded by Dgki or Dgkb or Dgkz or Dgkh or Dgkg or Dgkd or Dgka or Dgke or Dgkq.
- Phosphatidylcholine + N-Acylsphingosine -> Diglyceride + Sm (D18:1/21:0), Sphingomyelin in the cytoplasm. Sphingomyelin Synthase, Formation of Sm (D18:1/21:0), encoded by Sgms1 or Sgms2.
- Phosphatidylcholine + N-Acylsphingosine -> Diglyceride + Sm (D18:1/22:1), Sphingomyelin in the cytoplasm. Sphingomyelin Synthase, Formation of Sm (D18:1/22:1), encoded by Sgms1 or Sgms2.
- Phosphatidylcholine + N-Acylsphingosine -> Diglyceride + Sm (D18:1/22:0), Sphingomyelin in the cytoplasm. Sphingomyelin Synthase, Formation of Sm (D18:1/22:0), encoded by Sgms1 or Sgms2.
- Phosphatidylcholine + N-Acylsphingosine -> Diglyceride + Sm (D18:1/23:0), Sphingomyelin in the cytoplasm. Sphingomyelin Synthase, Formation of Sm (D18:1/23:0), encoded by Sgms1 or Sgms2.
- Phosphatidylcholine + N-Acylsphingosine -> Diglyceride + Sm (D18:0/24:1), Sphingomyelin in the cytoplasm. Sphingomyelin Synthase, Formation of Sm (D18:0/24:1), encoded by Sgms1 or Sgms2.
- Phosphatidylcholine + N-Acylsphingosine -> Diglyceride + Sm (D18:0/24:0), Sphingomyelin in the cytoplasm. Sphingomyelin Synthase, Formation of Sm (D18:0/24:0), encoded by Sgms1 or Sgms2.
- Phosphatidylcholine + N-Acylsphingosine -> Diglyceride + Sm (D18:0/25:0), Sphingomyelin in the cytoplasm. Sphingomyelin Synthase, Formation of Sm (D18:0/24:0), encoded by Sgms1 or Sgms2.
- Phosphatidylcholine + N-Acylsphingosine -> Diglyceride + Sm (D18:1/15:0), Sphingomyelin in the cytoplasm. Sphingomyelin Synthase, Formation of Sm (D18:1/15:0), encoded by Sgms1 or Sgms2.
- Phosphatidylcholine + N-Acylsphingosine -> Diglyceride + Sm (D18:1/16:1), Sphingomyelin in the cytoplasm. Sphingomyelin Synthase, Formation of Sm (D18:1/16:1), encoded by Sgms1 or Sgms2.
- Phosphatidylcholine + N-Acylsphingosine -> Diglyceride + Sm (D18:1/16:0), Sphingomyelin in the cytoplasm. Sphingomyelin Synthase, Formation of Sm (D18:1/16:0), encoded by Sgms1 or Sgms2.
- Phosphatidylcholine + N-Acylsphingosine -> Diglyceride + Sm (D18:1/17:0), Sphingomyelin in the cytoplasm. Sphingomyelin Synthase, Formation of Sm (D18:1/17:0), encoded by Sgms1 or Sgms2.
- Phosphatidylcholine + N-Acylsphingosine -> Diglyceride + Sm (D18:1/18:0), Sphingomyelin in the cytoplasm. Sphingomyelin Synthase, Formation of Sm (D18:1/18:0), encoded by Sgms1 or Sgms2.
- Phosphatidylcholine + N-Acylsphingosine -> Diglyceride + Sm (D18:1/18:1), Sphingomyelin in the cytoplasm. Sphingomyelin Synthase, Formation of Sm (D18:1/18:1), encoded by Sgms1 or Sgms2.
- Phosphatidylcholine + N-Acylsphingosine -> Diglyceride + Sm (D18:1/20:1), Sphingomyelin in the cytoplasm. Sphingomyelin Synthase, Formation of Sm (D18:1/20:1), encoded by Sgms1 or Sgms2.
- Phosphatidylcholine + N-Acylsphingosine -> Diglyceride + Sm (D18:1/20:0), Sphingomyelin in the cytoplasm. Sphingomyelin Synthase, Formation of Sm (D18:1/20:0), encoded by Sgms1 or Sgms2.
- H2O + Phosphatidylcholine -> H+ + R Total 2 Position + 1-Myristoylglycerophosphocholine in the cytoplasm. Formation of 1-Myristoylglycerophosphocholine by Phospholipase A2, encoded by Pla2g6 or Pla2g2a or Pla2g3 or Pla2g4a or Pla2g12a or Pla2g5 or Pla2g2f or Pla2g4b or Pla2g4e.
- H2O + Phosphatidylcholine -> H+ + R Total 2 Position + 1-Oleoylglycerophosphocholine (Delta 9) in the cytoplasm. Formation of 1-Oleoylglycerophosphocholine (Delta 9) by Phospholipase A2, encoded by Pla2g6 or Pla2g2a or Pla2g3 or Pla2g4a or Pla2g12a or Pla2g5 or Pla2g2f or Pla2g4b or Pla2g4e.
- H2O + Phosphatidylcholine -> H+ + R Total 2 Position + 1-Palmitoleoylglycerophosphocholine (Delta 9) in the cytoplasm. Formation of 1-Palmitoleoylglycerophosphocholine (Delta 9) by Phospholipase A2, encoded by Pla2g6 or Pla2g2a or Pla2g3 or Pla2g4a or Pla2g12a or Pla2g5 or Pla2g2f or Pla2g4b or Pla2g4e.
- H2O + Phosphatidylcholine -> H+ + R Total 2 Position + 1-Palmitoylglycerophosphocholine in the cytoplasm. Formation of 1-Palmitoylglycerophosphocholine by Phospholipase A2, encoded by Pla2g6 or Pla2g2a or Pla2g3 or Pla2g4a or Pla2g12a or Pla2g5 or Pla2g2f or Pla2g4b or Pla2g4e.
- H2O + Phosphatidylcholine -> H+ + R Total 2 Position + 1-Stearoylglycerophosphocholine in the cytoplasm. Formation of 1-Stearoylglycerophosphocholine by Phospholipase A2, encoded by Pla2g6 or Pla2g2a or Pla2g3 or Pla2g4a or Pla2g12a or Pla2g5 or Pla2g2f or Pla2g4b or Pla2g4e.
- H2O + Phosphatidylcholine -> H+ + R Total 2 Position + 2-Linoleoylglycerophosphocholine in the cytoplasm. Formation of 2-Linoleoylglycerophosphocholine by Phospholipase A2, encoded by Pla2g6 or Pla2g2a or Pla2g3 or Pla2g4a or Pla2g12a or Pla2g5 or Pla2g2f or Pla2g4b or Pla2g4e.
- H2O + Phosphatidylcholine -> H+ + R Total 2 Position + 2-Oleoylglycerophosphocholine in the cytoplasm. Formation of 2-Oleoylglycerophosphocholine by Phospholipase A2, encoded by Pla2g6 or Pla2g2a or Pla2g3 or Pla2g4a or Pla2g12a or Pla2g5 or Pla2g2f or Pla2g4b or Pla2g4e.
- H2O + Phosphatidylcholine -> H+ + R Total 2 Position + 2-Palmitoylglycerophosphocholine in the cytoplasm. Formation of 2-Palmitoylglycerophosphocholine by Phospholipase A2, encoded by Pla2g6 or Pla2g2a or Pla2g3 or Pla2g4a or Pla2g12a or Pla2g5 or Pla2g2f or Pla2g4b or Pla2g4e.
- H2O + Phosphatidylcholine -> H+ + R Total 2 Position + 2-Stearoylglycerophosphocholine in the cytoplasm. Formation of 2-Stearoylglycerophosphocholine by Phospholipase A2, encoded by Pla2g6 or Pla2g2a or Pla2g3 or Pla2g4a or Pla2g12a or Pla2g5 or Pla2g2f or Pla2g4b or Pla2g4e.
- H2O + Phosphatidylcholine -> H+ + R Total 2 Position + 1-Pentadecanoylglycerophosphocholine, Sn1-Lpc (15:0) in the cytoplasm. Formation of 1-Pentadecanoylglycerophosphocholine, Sn1-Lpc (15:0) by Phospholipase A2, encoded by Pla2g6 or Pla2g2a or Pla2g3 or Pla2g4a or Pla2g12a or Pla2g5 or Pla2g2f or Pla2g4b or Pla2g4e.
- H2O + Phosphatidylcholine -> H+ + R Total 2 Position + 1-Arachidonoyl-Glycero-3-Phosphocholine in the cytoplasm. Formation of 1-Arachidonoyl-Glycero-3-Phosphocholine by Phospholipase A2, encoded by Pla2g6 or Pla2g2a or Pla2g3 or Pla2g4a or Pla2g12a or Pla2g5 or Pla2g2f or Pla2g4b or Pla2g4e.
- H2O + Phosphatidylcholine -> H+ + R Total 2 Position + 1-Octadeca-Trienoylglycerophosphocholine, Sn1-Lpc (18:3, Delta 9, 12, 15) in the cytoplasm. Formation of 1-Octadeca-Trienoylglycerophosphocholine, Sn1-Lpc (18:3, Delta 9, 12, 15) by Phospholipase A2, encoded by Pla2g6 or Pla2g2a or Pla2g3 or Pla2g4a or Pla2g12a or Pla2g5 or Pla2g2f or Pla2g4b or Pla2g4e.
- H2O + Phosphatidylcholine -> H+ + R Total 2 Position + 1-Octadeca-Trienoylglycerophosphocholine, Sn1-Lpc (18:3, Delta 6, 9, 12) in the cytoplasm. Formation of 1-Octadeca-Trienoylglycerophosphocholine, Sn1-Lpc (18:3, Delta 6, 9, 12) by Phospholipase A2, encoded by Pla2g6 or Pla2g2a or Pla2g3 or Pla2g4a or Pla2g12a or Pla2g5 or Pla2g2f or Pla2g4b or Pla2g4e.
- H2O + Phosphatidylcholine -> H+ + R Total 2 Position + 1-Nonadecanoylglycerophosphocholine, Sn1-Lpc (19:0) in the cytoplasm. Formation of 1-NoNADecanoylglycerophosphocholine, Sn1-Lpc (19:0) by Phospholipase A2, encoded by Pla2g6 or Pla2g2a or Pla2g3 or Pla2g4a or Pla2g12a or Pla2g5 or Pla2g2f or Pla2g4b or Pla2g4e.
- H2O + Phosphatidylcholine -> H+ + R Total 2 Position + 1-Eicosenoylglycerophosphocholine (Delta 11) ,Sn1-Lpc (20:1) in the cytoplasm. Formation of 1-Eicosenoylglycerophosphocholine (Delta 11) , Sn1-Lpc (20:1) by Phospholipase A2, encoded by Pla2g6 or Pla2g2a or Pla2g3 or Pla2g4a or Pla2g12a or Pla2g5 or Pla2g2f or Pla2g4b or Pla2g4e.
- H2O + Phosphatidylcholine -> H+ + R Total 2 Position + 1-Eicosatetraenoylglycerophosphocholine (Delta 8, 11, 14, 17), Sn1-Lpc (20:4) in the cytoplasm. Formation of 1-Eicosatetraenoylglycerophosphocholine (Delta 8, 11, 14, 17), Sn1-Lpc (20:4) by Phospholipase A2, encoded by Pla2g6 or Pla2g2a or Pla2g3 or Pla2g4a or Pla2g12a or Pla2g5 or Pla2g2f or Pla2g4b or Pla2g4e.
- H2O + Phosphatidylcholine -> H+ + R Total 2 Position + 1-Eicosapentenoylglycerophosphocholine (Delta 5, 8, 11, 14, 17), Sn1-Lpc (20:5) in the cytoplasm. Formation of 1-Eicosapentenoylglycerophosphocholine (Delta 5, 8, 11, 14, 17), Sn1-Lpc (20:5) by Phospholipase A2, encoded by Pla2g6 or Pla2g2a or Pla2g3 or Pla2g4a or Pla2g12a or Pla2g5 or Pla2g2f or Pla2g4b or Pla2g4e.
- H2O + Phosphatidylcholine -> H+ + R Total 2 Position + 1-Docosatetraenoylglycerophosphocholine (Delta 7, 10, 13, 16), Sn1-Lpc (22:4) in the cytoplasm. Formation of 1-Docosatetraenoylglycerophosphocholine (Delta 7, 10, 13, 16), Sn1-Lpc (22:4) by Phospholipase A2, encoded by Pla2g6 or Pla2g2a or Pla2g3 or Pla2g4a or Pla2g12a or Pla2g5 or Pla2g2f or Pla2g4b or Pla2g4e.
- H2O + Phosphatidylcholine -> H+ + R Total 2 Position + 1-Docosapentenoylglycerophosphocholine (Delta 7, 10, 13, 16, 19), Sn1-Lpc (22:5)-W3 in the cytoplasm. Formation of 1-Docosapentenoylglycerophosphocholine (Delta 7, 10, 13, 16, 19), Sn1-Lpc (22:5)-W3 by Phospholipase A2, encoded by Pla2g6 or Pla2g2a or Pla2g3 or Pla2g4a or Pla2g12a or Pla2g5 or Pla2g2f or Pla2g4b or Pla2g4e.
- H2O + Phosphatidylcholine -> H+ + R Total 2 Position + 1-Docosapentenoylglycerophosphocholine (Delta 4, 7, 10, 13, 16), Sn1-Lpc (22:5)-W6 in the cytoplasm. Formation of 1-Docosapentenoylglycerophosphocholine (Delta 4, 7, 10, 13, 16), Sn1-Lpc (22:5)-W6 by Phospholipase A2, encoded by Pla2g6 or Pla2g2a or Pla2g3 or Pla2g4a or Pla2g12a or Pla2g5 or Pla2g2f or Pla2g4b or Pla2g4e.
- H2O + Phosphatidylcholine -> H+ + R Total 2 Position + 1-Docosahexenoylglycerophosphocholine (Delta 4, 7, 10, 13, 16, 19), Sn1-Lpc (22:6) in the cytoplasm. Formation of 1-Docosahexenoylglycerophosphocholine (Delta 4, 7, 10, 13, 16, 19), Sn1-Lpc (22:6) by Phospholipase A2, encoded by Pla2g6 or Pla2g2a or Pla2g3 or Pla2g4a or Pla2g12a or Pla2g5 or Pla2g2f or Pla2g4b or Pla2g4e.
- H2O + Phosphatidylcholine -> H+ + R Total 2 Position + 1-Dihomo-Linolenoylglycerophosphocholine (20:3, Delta 8, 11, 14), Lysopc A C20:3 in the cytoplasm. Formation of 1-Dihomo-Linolenoylglycerophosphocholine (20:3, Delta 8, 11, 14), Lysopc A C20:3 by Phospholipase A2, encoded by Pla2g6 or Pla2g2a or Pla2g3 or Pla2g4a or Pla2g12a or Pla2g5 or Pla2g2f or Pla2g4b or Pla2g4e.
- H2O + Phosphatidylcholine -> H+ + R Total 2 Position + 1-Lignocericylglycerophosphocholine (24:0), Lysopc A C24 in the cytoplasm. Formation of 1-Lignocericylglycerophosphocholine (24:0), Lysopc A C24 by Phospholipase A2, encoded by Pla2g6 or Pla2g2a or Pla2g3 or Pla2g4a or Pla2g12a or Pla2g5 or Pla2g2f or Pla2g4b or Pla2g4e.
- H2O + Phosphatidylcholine -> H+ + R Total 2 Position + Lysopc A C26:1 (Delta 5) in the cytoplasm. Formation of Lysopc A C26:1 (Delta 5) by Phospholipase A2, encoded by Pla2g6 or Pla2g2a or Pla2g3 or Pla2g4a or Pla2g12a or Pla2g5 or Pla2g2f or Pla2g4b or Pla2g4e.
- H2O + Phosphatidylcholine -> H+ + R Total 2 Position + Lysopc A C28:1 (Delta 5) in the cytoplasm. Formation of Lysopc A C28:1 (Delta 5) by Phospholipase A2, encoded by Pla2g6 or Pla2g2a or Pla2g3 or Pla2g4a or Pla2g12a or Pla2g5 or Pla2g2f or Pla2g4b or Pla2g4e.
- H2O + Phosphatidylcholine -> H+ + R Total 2 Position + Lysopc A C28:0 in the cytoplasm. Formation of Lysopc A C28:0 by Phospholipase A2, encoded by Pla2g6 or Pla2g2a or Pla2g3 or Pla2g4a or Pla2g12a or Pla2g5 or Pla2g2f or Pla2g4b or Pla2g4e.
- H2O + Phosphatidylcholine -> H+ + R Total 2 Position + 1-Docosahexaenoylglycerophosphocholine in the cytoplasm. Formation of 1-Docosahexaenoylglycerophosphocholine by Phospholipase A2, encoded by Pla2g6 or Pla2g2a or Pla2g3 or Pla2g4a or Pla2g12a or Pla2g5 or Pla2g2f or Pla2g4b or Pla2g4e.
- H2O + Phosphatidylcholine -> H+ + R Total 2 Position + 1-Eicosadienoylglycerophosphocholine (Delta 11,14) in the cytoplasm. Formation of 1-Eicosadienoylglycerophosphocholine (Delta 11, 14) by Phospholipase A2, encoded by Pla2g6 or Pla2g2a or Pla2g3 or Pla2g4a or Pla2g12a or Pla2g5 or Pla2g2f or Pla2g4b or Pla2g4e.
- H2O + Phosphatidylcholine -> H+ + R Total 2 Position + 1-Eicosatrienoylglycerophosphocholine (Delta 11, 14, 17) in the cytoplasm. Formation of 1-Eicosatrienoylglycerophosphocholine (Delta 11, 14, 17) by Phospholipase A2, encoded by Pla2g6 or Pla2g2a or Pla2g3 or Pla2g4a or Pla2g12a or Pla2g5 or Pla2g2f or Pla2g4b or Pla2g4e.
- H2O + Phosphatidylcholine -> H+ + R Total 2 Position + 1-Heptadecanoylglycerophosphocholine in the cytoplasm. Formation of 1-Heptadecanoylglycerophosphocholine by Phospholipase A2, encoded by Pla2g6 or Pla2g2a or Pla2g3 or Pla2g4a or Pla2g12a or Pla2g5 or Pla2g2f or Pla2g4b or Pla2g4e.
- H2O + Phosphatidylcholine -> H+ + R Total 2 Position + 1-Linoleoylglycerophosphocholine (Delta 9,12) in the cytoplasm. Formation of 1-Linoleoylglycerophosphocholine (Delta 9, 12) by Phospholipase A2, encoded by Pla2g6 or Pla2g2a or Pla2g3 or Pla2g4a or Pla2g12a or Pla2g5 or Pla2g2f or Pla2g4b or Pla2g4e.
- H2O + Phosphatidylcholine -> H+ + Choline + Phosphatidate-Ld-Pc-Pool in the cytoplasm. Phospholipase D, encoded by Pld1 or Pld3 or Pld2 or Pld4 or Pld6.
- H2O + Phosphatidate-Ld-Pc-Pool -> Orthophosphate + 1,2-Diacylglycerol-Ld-Pc-Pool in the cytoplasm. Phosphatidate Phosphatase, encoded by Plpp1 or Lpin2 or Plppr2 or Plppr4 or Plppr3 or Lpin3 or Lpin1 or Plpp2 or Plpp5 or Plpp3 or Plpp4.
- ATP + Ethanolamine -> ADP + H+ + Ethanolamine Phosphate in the cytoplasm. Ethanolamine kinase (EC 2.7.1.82), encoded by Chka or Etnk1 or Etnk2 or Chkb.
- H2O + Ethanolamine Phosphate -> Orthophosphate + Ethanolamine in the cytoplasm. Ethanolamine phosphate phosphatase (EC 3.1.3.75), encoded by Phospho1.
- H+ + Cytidine-5'-Triphosphate + Ethanolamine Phosphate -> Diphosphate + Cytidine-5'-Diphosphate-Ethanolamine in the cytoplasm. Phosphoethanolamine cytidyltransferase (EC 2.7.7.14), encoded by Pcyt2.
- Cytidine-5'-Diphosphate-Ethanolamine + 1,2-Diacylglycerol-Ld-Pe-Pool -> H+ + Cytidine 5'-Monophosphate + Phosphatidylethanolamine in the cytoplasm. Ethanolaminephosphotransferase, encoded by Cept1 or Selenoi.
- H2O + Phosphatidylethanolamine -> H+ + R Total 2 Position + 1-Oleoylglycerophosphoethanolamine (Delta 9) in the cytoplasm. Formation of 1-Oleoylglycerophosphoethanolamine (Delta 9) by Phospholipase A2, encoded by Pla2g6 or Pla2g2a or Pla2g3 or Pla2g4a or Pla2g12a or Pla2g5 or Pla2g2f or Pla2g4b or Pla2g4e.
- H2O + Phosphatidylethanolamine -> H+ + R Total 2 Position + 1-Palmitoylglycerophosphoethanolamine in the cytoplasm. Formation of 1-Palmitoylglycerophosphoethanolamine by Phospholipase A2, encoded by Pla2g6 or Pla2g2a or Pla2g3 or Pla2g4a or Pla2g12a or Pla2g5 or Pla2g2f or Pla2g4b or Pla2g4e.
- H2O + Phosphatidylethanolamine -> H+ + R Total 2 Position + 2-Linoleoylglycerophosphoethanolamine in the cytoplasm. Formation of 2-Linoleoylglycerophosphoethanolamine by Phospholipase A2, encoded by Pla2g6 or Pla2g2a or Pla2g3 or Pla2g4a or Pla2g12a or Pla2g5 or Pla2g2f or Pla2g4b or Pla2g4e.
- H2O + Phosphatidylethanolamine -> H+ + R Total 2 Position + 1-Arachidonoyl-Sn-Glycero-3-Phosphoethanolamine in the cytoplasm. Formation of 1-Arachidonoyl-Sn-Glycero-3-Phosphoethanolamine by Phospholipase A2, encoded by Pla2g6 or Pla2g2a or Pla2g3 or Pla2g4a or Pla2g12a or Pla2g5 or Pla2g2f or Pla2g4b or Pla2g4e.
- H2O + Phosphatidylethanolamine -> H+ + R Total 2 Position + 1-Eicosatrienoylglycerophosphoethanolamine (Delta 11, 14, 17), Lpe (20:3) in the cytoplasm. Formation of 1-Eicosatrienoylglycerophosphoethanolamine (Delta 11, 14, 17), Lpe (20:3) by Phospholipase A2, encoded by Pla2g6 or Pla2g2a or Pla2g3 or Pla2g4a or Pla2g12a or Pla2g5 or Pla2g2f or Pla2g4b or Pla2g4e.
- H2O + Phosphatidylethanolamine -> H+ + R Total 2 Position + 1-Docosahexenoylglyceroethanolamine (Delta 4, 7, 10, 13, 16, 19), Lpe (22:6) in the cytoplasm. Formation of 1-Docosahexenoylglyceroethanolamine (Delta 4, 7, 10, 13, 16, 19), Lpe (22:6) by Phospholipase A2, encoded by Pla2g6 or Pla2g2a or Pla2g3 or Pla2g4a or Pla2g12a or Pla2g5 or Pla2g2f or Pla2g4b or Pla2g4e.
- H2O + Phosphatidylethanolamine -> H+ + R Total 2 Position + 1-Docosatetraenoyglycerophosphoethanolamine (22:4, Delta 7, 10, 13, 16) in the cytoplasm. Formation of 1-Docosatetraenoyglycerophosphoethanolamine (22:4, Delta 7, 10, 13, 16) by Phospholipase A2, encoded by Pla2g6 or Pla2g2a or Pla2g3 or Pla2g4a or Pla2g12a or Pla2g5 or Pla2g2f or Pla2g4b or Pla2g4e.
- H2O + Phosphatidylethanolamine -> H+ + R Total 2 Position + 1-Dihomo-Linolenoylglycerophosphoethanolamine (20:3, Delta 8, 11, 14) in the cytoplasm. Formation of 1-Dihomo-Linolenoylglycerophosphoethanolamine (20:3, Delta 8, 11, 14) by Phospholipase A2, encoded by Pla2g6 or Pla2g2a or Pla2g3 or Pla2g4a or Pla2g12a or Pla2g5 or Pla2g2f or Pla2g4b or Pla2g4e.
- H2O + Phosphatidylethanolamine -> H+ + R Total 2 Position + 1-Didecanoylglycerophosphoethanolamine (C12:0 Pe) in the cytoplasm. Formation of 1-Didecanoylglycerophosphoethanolamine (C12:0 Pe) by Phospholipase A2, encoded by Pla2g6 or Pla2g2a or Pla2g3 or Pla2g4a or Pla2g12a or Pla2g5 or Pla2g2f or Pla2g4b or Pla2g4e.
- H2O + Phosphatidylethanolamine -> H+ + R Total 2 Position + 1-Myristoylglycerophosphoethanolamine (C14:0 Pe) in the cytoplasm. Formation of 1-Myristoylglycerophosphoethanolamine (C14:0 Pe) by Phospholipase A2, encoded by Pla2g6 or Pla2g2a or Pla2g3 or Pla2g4a or Pla2g12a or Pla2g5 or Pla2g2f or Pla2g4b or Pla2g4e.
- H2O + Phosphatidylethanolamine -> H+ + R Total 2 Position + 1-Hexadecenoylglycerophosphoethanolamine (C16:1 Pe, Delta 9) in the cytoplasm. Formation of 1-Hexadecenoylglycerophosphoethanolamine (C16:1 Pe, Delta 9) by Phospholipase A2, encoded by Pla2g6 or Pla2g2a or Pla2g3 or Pla2g4a or Pla2g12a or Pla2g5 or Pla2g2f or Pla2g4b or Pla2g4e.
- H2O + Phosphatidylethanolamine -> H+ + R Total 2 Position + 1-Tridecanoylglycerophosphoethanolamine (C13:0 Pe) in the cytoplasm. Formation of 1-Tridecanoylglycerophosphoethanolamine (C13:0 Pe) by Phospholipase A2, encoded by Pla2g6 or Pla2g2a or Pla2g3 or Pla2g4a or Pla2g12a or Pla2g5 or Pla2g2f or Pla2g4b or Pla2g4e.
- H2O + Phosphatidylethanolamine -> H+ + R Total 2 Position + 1-Pentadecanoylglycerophosphoethanolamine (C15:0 Pe) in the cytoplasm. Formation of 1-Pentadecanoylglycerophosphoethanolamine (C15:0 Pe) by Phospholipase A2, encoded by Pla2g6 or Pla2g2a or Pla2g3 or Pla2g4a or Pla2g12a or Pla2g5 or Pla2g2f or Pla2g4b or Pla2g4e.
- H2O + Phosphatidylethanolamine -> H+ + R Total 2 Position + 1-Heptadecanoylglycerophosphoethanolamine (C17:0 Pe) in the cytoplasm. Formation of 1-Heptadecanoylglycerophosphoethanolamine (C17:0 Pe) by Phospholipase A2, encoded by Pla2g6 or Pla2g2a or Pla2g3 or Pla2g4a or Pla2g12a or Pla2g5 or Pla2g2f or Pla2g4b or Pla2g4e.
- H2O + Phosphatidylethanolamine -> H+ + R Total 2 Position + 1-Linoleoylglycerophosphoethanolamine (Delta 9,12) in the cytoplasm. Formation of 1-Linoleoylglycerophosphoethanolamine (Delta 9, 12) by Phospholipase A2, encoded by Pla2g6 or Pla2g2a or Pla2g3 or Pla2g4a or Pla2g12a or Pla2g5 or Pla2g2f or Pla2g4b or Pla2g4e.
- H2O + Phosphatidylethanolamine -> H+ + Ethanolamine + Phosphatidate-Ld-Pe-Pool in the cytoplasm. Phospholipase D, encoded by Pld1 or Pld3 or Pld2 or Pld4.
- H2O + Phosphatidate-Ld-Pe-Pool -> Orthophosphate + 1,2-Diacylglycerol-Ld-Pe-Pool in the cytoplasm. Phosphatidate Phosphatase, encoded by Plpp1 or Lpin2 or Plppr2 or Plppr4 or Plppr3 or Lpin3 or Lpin1 or Plpp2 or Plpp5 or Plpp3 or Plpp4.
- S-Adenosyl-L-Methionine + Phosphatidylethanolamine -> 2 H+ + S-Adenosyl-L-Homocysteine + Pe-Nme-Ld-Pool in the cytoplasm. S-Adenosyl-L-Methionine:Phosphatidylethanolamine N-Methyltransferase, encoded by Pemt.
- S-Adenosyl-L-Methionine + Pe-Nme-Ld-Pool -> H+ + S-Adenosyl-L-Homocysteine + Phosphatidyl-N-Dimethylethanolamine in the cytoplasm. S-Adenosyl-L-Methionine:Phosphatidyl-N-Methylethanolamine N-Methyltransferase, encoded by Pemt.
- S-Adenosyl-L-Methionine + Phosphatidyl-N-Dimethylethanolamine -> S-Adenosyl-L-Homocysteine + Phosphatidylcholine in the cytoplasm. S-Adenosyl-L-Methionine:Phosphatidyl-N-Dimethylethanolamine N-Methyltransferase, encoded by Pemt.
- Phosphatidylcholine + Cholesterol -> 1-Acyl-Sn-Glycero-3-Phosphocholine + Cholesterol Ester in the cytoplasm. Phosphatidylcholine:Sterol O-Acyltransferase, encoded by Lcat.
- H2O + Ethanolamine Phosphate -> Ammonium + Orthophosphate + Acetaldehyde in the cytoplasm. Ethanolamine-phosphate phospho-lyase (deaminating) EC:4.2.3.2, encoded by Etnppl.
- 1-Acylglycerol-3P-Ld-Sm-Pool + Acyl Coenzyme A-Ld-Sm-Pool -> CoA + Phosphatidate-Ld-Sm-Pool in the cytoplasm. 1-Acylglycerol-3-Phosphate O-Acyltransferase, encoded by Abhd5 or Agpat4 or Mboat2 or Agpat5 or Agpat3 or Agpat2 or Mboat1 or Lclat1 or Agpat1.
- H2O + Phosphatidate-Ld-Sm-Pool -> Orthophosphate + 1,2-Diacylglycerol-Ld-Sm-Pool in the cytoplasm. Phosphatidate Phosphatase, encoded by Plpp1 or Lpin2 or Plppr2 or Plppr4 or Plppr3 or Lpin3 or Lpin1 or Plpp2 or Plpp5 or Plpp3 or Plpp4.
- H2O + 1,2-Diacylglycerol-Ld-Sm-Pool -> Fatty-Acid-Ld-Sm-Pool + 1-Acylglycerol-Ld-Sm-Pool in the cytoplasm. Triacylglycerol Lipase, encoded by Lipe or Pnpla3 or Lipg or Aadac or Dagla or Daglb or Pnliprp2 or Lipc or Cel or Pnlip or Pnpla2 or Lipf or Pnliprp1.
- ATP + 1-Acylglycerol-Ld-Sm-Pool -> ADP + H+ + 1-Acylglycerol-3P-Ld-Sm-Pool in the cytoplasm. Acylglycerol Kinase, encoded by Agk.